One subsystem of Serinicoccus-marinus (paromita98/RECONSTRUCTION-OF-GENOME-SCALE-METABOLIC-MODEL), a genome-scale metabolic model of Serinicoccus marinus: 5 reactions and 1 gene.

1. alpha,alpha-Trehalose glucohydrolase, EC 3.2.1.28
   H2O + TRHL => 2 D-Glucose  (cytosol)
   Genes: NZ_CP043808_1_755091_757007
   KEGG R00010, R06103; MetaNetX MNXR95163

2. D-glucose 1-epimerase, EC 5.1.3.3
   D-Glucose <=> beta-D-Glucose  (cytosol)

3. aldose-1-epimerase, EC 5.1.3.3
   beta D-Galactose <=> Galactose  (cytosol)
   MetaNetX MNXR99987

4. R06103, EC 3.2.1.28
   H2O + TRHL => 2 ALPHA-D-GLUCOSE  (cytosol)
   Genes: NZ_CP043808_1_755091_757007

5. Trehalase, EC 3.2.1.28
   H2O + TRHL => 2 beta-D-Glucose  (cytosol)
   Genes: NZ_CP043808_1_755091_757007

Subsystem: trehalose degradation VI (periplasmic)